Biosynthesis of cofactors - Psychrobacter cryohalolentis (part 1 of 2)
KEGG pathway pcr01240
Organism: Psychrobacter cryohalolentis (Prokaryotes > Bacteria > other Gammaproteobacteria > Psychrobacter)
Genes are placed on KEGG's reference pathway by orthology. The organism may not use every step.
Class: Pathway map

Heme biosynthesis, plants and bacteria, glutamate => heme (module M00121, complete in this genome)
Step 1: L-Glutamate => L-Glutamyl-tRNA(Glu). tRNA(Glu) + L-Glutamate + ATP <=> L-Glutamyl-tRNA(Glu) + Diphosphate + AMP (R05578, EC 6.1.1.17). Catalysed by glutamyl-tRNA synthetase: Pcryo_2381.
Step 2: L-Glutamyl-tRNA(Glu) => (S)-4-Amino-5-oxopentanoate. L-Glutamyl-tRNA(Glu) + NADPH + H+ <=> (S)-4-Amino-5-oxopentanoate + tRNA(Glu) + NADP+ (R04109, EC 1.2.1.70). Catalysed by glutamyl-tRNA reductase: Pcryo_0189.
Step 3: (S)-4-Amino-5-oxopentanoate => 5-Aminolevulinate. 5-Aminolevulinate <=> (S)-4-Amino-5-oxopentanoate (R02272, EC 5.4.3.8). Catalysed by glutamate-1-semialdehyde 2,1-aminomutase: Pcryo_0171.
Step 4: 5-Aminolevulinate => Porphobilinogen. 2 5-Aminolevulinate <=> Porphobilinogen + 2 H2O (R00036, EC 4.2.1.24). Catalysed by porphobilinogen synthase: Pcryo_1760.
Step 5: Porphobilinogen => Hydroxymethylbilane. 4 Porphobilinogen + H2O <=> Hydroxymethylbilane + 4 Ammonia (R00084, EC 2.5.1.61). Catalysed by hydroxymethylbilane synthase: Pcryo_0098.
Step 6: Hydroxymethylbilane => Uroporphyrinogen III. Hydroxymethylbilane <=> Uroporphyrinogen III + H2O (R03165, EC 4.2.1.75). Catalysed by uroporphyrinogen-III synthase: Pcryo_0099.
Step 7: Uroporphyrinogen III => Coproporphyrinogen III. Uroporphyrinogen III <=> Coproporphyrinogen III + 4 CO2 (R03197, EC 4.1.1.37). Catalysed by uroporphyrinogen decarboxylase: Pcryo_1681.
Step 8: Coproporphyrinogen III => Protoporphyrinogen IX. Coproporphyrinogen III + Oxygen <=> Protoporphyrinogen IX + 2 CO2 + 2 H2O (R03220, EC 1.3.3.3). Catalysed by coproporphyrinogen III oxidase: Pcryo_0243. Alternatively: Coproporphyrinogen III + 2 S-Adenosyl-L-methionine <=> Protoporphyrinogen IX + 2 CO2 + 2 L-Methionine + 2 5'-Deoxyadenosine (R06895, EC 1.3.98.3). Catalysed by oxygen-independent coproporphyrinogen III oxidase: Pcryo_2449.
Step 9: Protoporphyrinogen IX => Protoporphyrin. Protoporphyrinogen IX + 3 Acceptor <=> Protoporphyrin + 3 Reduced acceptor (R12605, EC 1.3.99.-). Catalysed by protoporphyrinogen IX oxidase: Pcryo_2151.
Step 10: Protoporphyrin => Heme. Protoporphyrin + Fe2+ <=> Heme + 2 H+ (R00310, EC 4.98.1.1). Catalysed by protoporphyrin/coproporphyrin ferrochelatase: Pcryo_0415.

Siroheme biosynthesis, glutamyl-tRNA => siroheme (module M00846, complete in this genome)
Step 1: L-Glutamyl-tRNA(Glu) => (S)-4-Amino-5-oxopentanoate. Reaction R04109 (Pcryo_0189), as in step 2 of module M00121.
Step 2: (S)-4-Amino-5-oxopentanoate => 5-Aminolevulinate. Reaction R02272 (Pcryo_0171), as in step 3 of module M00121.
Step 3: 5-Aminolevulinate => Porphobilinogen. Reaction R00036 (Pcryo_1760), as in step 4 of module M00121.
Step 4: Porphobilinogen => Hydroxymethylbilane. Reaction R00084 (Pcryo_0098), as in step 5 of module M00121.
Step 5: Hydroxymethylbilane => Uroporphyrinogen III. Reaction R03165 (Pcryo_0099), as in step 6 of module M00121.
Step 6: Uroporphyrinogen III => Precorrin 2. 2 S-Adenosyl-L-methionine + Uroporphyrinogen III <=> 2 S-Adenosyl-L-homocysteine + Precorrin 2 (R03194, EC 2.1.1.107). Catalysed by uroporphyrin-III C-methyltransferase / precorrin-2 dehydrogenase / sirohydrochlorin ferrochelatase: Pcryo_1397; uroporphyrin-III C-methyltransferase: Pcryo_1324.
Step 7: Precorrin 2 => Sirohydrochlorin. Precorrin 2 + NAD+ <=> Sirohydrochlorin + NADH + H+ (R03947, EC 1.3.1.76). Catalysed by uroporphyrin-III C-methyltransferase / precorrin-2 dehydrogenase / sirohydrochlorin ferrochelatase: Pcryo_1397.
Step 8: Sirohydrochlorin => Siroheme. Siroheme + 2 H+ <=> Fe2+ + Sirohydrochlorin (R02864, EC 4.99.1.4). Catalysed by uroporphyrin-III C-methyltransferase / precorrin-2 dehydrogenase / sirohydrochlorin ferrochelatase: Pcryo_1397.

NAD biosynthesis, aspartate => quinolinate => NAD (module M00115, complete in this genome)
Step 1: L-Aspartate => Iminoaspartate. L-Aspartate + Oxygen <=> Iminoaspartate + Hydrogen peroxide (R00481, EC 1.4.3.16). Catalysed by L-aspartate oxidase: Pcryo_0599. Alternatively: L-Aspartate + NAD+ <=> Iminoaspartate + NADH + H+ (R07410, EC 1.4.1.21). Catalysed by aspartate dehydrogenase: Pcryo_1256. Alternatively: L-Aspartate + NADP+ <=> Iminoaspartate + NADPH + H+ (R07407, EC 1.4.1.21). Catalysed by aspartate dehydrogenase: Pcryo_1256.
Step 2: Iminoaspartate => Quinolinate. Quinolinate + 2 H2O + Orthophosphate <=> Iminoaspartate + Glycerone phosphate (R04292, EC 2.5.1.72). Catalysed by quinolinate synthase: Pcryo_0600.
Step 3: Quinolinate => Nicotinate D-ribonucleotide. Nicotinate D-ribonucleotide + Diphosphate + CO2 <=> Quinolinate + 5-Phospho-alpha-D-ribose 1-diphosphate (R03348, EC 2.4.2.19). Catalysed by nicotinate-nucleotide pyrophosphorylase (carboxylating): Pcryo_0602.
Step 4: Nicotinate D-ribonucleotide => Deamino-NAD+. ATP + Nicotinate D-ribonucleotide <=> Diphosphate + Deamino-NAD+ (R03005, EC 2.7.7.18). Catalysed by nicotinate-nucleotide adenylyltransferase: Pcryo_0215.
Step 5: Deamino-NAD+ => NAD+. ATP + Deamino-NAD+ + L-Glutamine + H2O <=> AMP + Diphosphate + NAD+ + L-Glutamate (R00257, EC 6.3.5.1). Catalysed by NAD+ synthase (glutamine-hydrolysing): Pcryo_0296.

Pyrimidine ribonucleotide biosynthesis, UMP => UDP/UTP,CDP/CTP (module M00052, complete in this genome)
Step 1: UMP <=> UDP. ATP + UMP <=> ADP + UDP (R00158, EC 2.7.4.22). Catalysed by uridylate kinase: Pcryo_1714.
Step 2: UDP <=> UTP. ATP + UDP <=> ADP + UTP (R00156, EC 2.7.4.6). Catalysed by nucleoside-diphosphate kinase: Pcryo_0647.
Step 3: UTP => CTP. ATP + UTP + Ammonia <=> ADP + Orthophosphate + CTP (R00571, EC 6.3.4.2). Catalysed by CTP synthase: Pcryo_1875. Alternatively: ATP + UTP + L-Glutamine + H2O <=> ADP + Orthophosphate + CTP + L-Glutamate (R00573, EC 6.3.4.2). Catalysed by CTP synthase: Pcryo_1875.
Step 4: CTP <=> CDP. ATP + CDP <=> ADP + CTP (R00570, EC 2.7.4.6). Catalysed by nucleoside-diphosphate kinase: Pcryo_0647.

Coenzyme A biosynthesis, pantothenate => CoA (module M00120, complete in this genome)
Step 1: Pantothenate => D-4'-Phosphopantothenate. ATP + Pantothenate <=> ADP + D-4'-Phosphopantothenate (R03018, EC 2.7.1.33). Catalysed by type III pantothenate kinase: Pcryo_0345.
Step 2: D-4'-Phosphopantothenate => (R)-4'-Phosphopantothenoyl-L-cysteine. CTP + D-4'-Phosphopantothenate + L-Cysteine <=> CMP + Diphosphate + (R)-4'-Phosphopantothenoyl-L-cysteine (R04231, EC 6.3.2.5). Catalysed by phosphopantothenoylcysteine decarboxylase / phosphopantothenate---cysteine ligase: Pcryo_2118.
Step 3: (R)-4'-Phosphopantothenoyl-L-cysteine => Pantetheine 4'-phosphate. (R)-4'-Phosphopantothenoyl-L-cysteine <=> Pantetheine 4'-phosphate + CO2 (R03269, EC 4.1.1.36). Catalysed by phosphopantothenoylcysteine decarboxylase / phosphopantothenate---cysteine ligase: Pcryo_2118.
Step 4: Pantetheine 4'-phosphate => Dephospho-CoA. ATP + Pantetheine 4'-phosphate <=> Diphosphate + Dephospho-CoA (R03035, EC 2.7.7.3). Catalysed by pantetheine-phosphate adenylyltransferase: Pcryo_0359.
Step 5: Dephospho-CoA => CoA. ATP + Dephospho-CoA <=> ADP + CoA (R00130, EC 2.7.1.24). Catalysed by dephospho-CoA kinase: Pcryo_0066.

Biotin biosynthesis, pimeloyl-ACP/CoA => biotin (module M00123, complete in this genome)
Step 1: Pimeloyl-[acyl-carrier protein] => 8-Amino-7-oxononanoate. Pimeloyl-[acyl-carrier protein] + L-Alanine <=> 8-Amino-7-oxononanoate + Acyl-carrier protein + CO2 (R10124, EC 2.3.1.47). Catalysed by 8-amino-7-oxononanoate synthase: Pcryo_2454.
Step 2: New starting compound: Pimeloyl-CoA => 8-Amino-7-oxononanoate. Pimeloyl-CoA + L-Alanine <=> 8-Amino-7-oxononanoate + CoA + CO2 (R03210, EC 2.3.1.47). Catalysed by 8-amino-7-oxononanoate synthase: Pcryo_2454.
Step 3: 8-Amino-7-oxononanoate => 7,8-Diaminononanoate. S-Adenosyl-L-methionine + 8-Amino-7-oxononanoate <=> S-Adenosyl-4-methylthio-2-oxobutanoate + 7,8-Diaminononanoate (R03231, EC 2.6.1.62). Catalysed by adenosylmethionine---8-amino-7-oxononanoate aminotransferase: Pcryo_0361.
Step 4: 7,8-Diaminononanoate => Dethiobiotin. ATP + 7,8-Diaminononanoate + CO2 <=> ADP + Orthophosphate + Dethiobiotin (R03182, EC 6.3.3.3). Catalysed by dethiobiotin synthetase: Pcryo_0362.
Step 5: Dethiobiotin => Biotin. Dethiobiotin + Sulfur donor + 2 S-Adenosyl-L-methionine + 2 e- + 2 H+ <=> Biotin + 2 L-Methionine + 2 5'-Deoxyadenosine (R01078, EC 2.8.1.6). Catalysed by biotin synthase: Pcryo_2150.

Molybdenum cofactor biosynthesis, GTP => molybdenum cofactor (module M00880, complete in this genome)
Step 1: GTP => (8S)-3',8-Cyclo-7,8-dihydroguanosine 5'-triphosphate. GTP + S-Adenosyl-L-methionine + Reduced acceptor <=> (8S)-3',8-Cyclo-7,8-dihydroguanosine 5'-triphosphate + 5'-Deoxyadenosine + L-Methionine + Acceptor (R09394, EC 4.1.99.22). Catalysed by GTP 3',8-cyclase: Pcryo_0712.
Step 2: (8S)-3',8-Cyclo-7,8-dihydroguanosine 5'-triphosphate => Precursor Z. (8S)-3',8-Cyclo-7,8-dihydroguanosine 5'-triphosphate + H2O <=> Precursor Z + Diphosphate (R11372, EC 4.6.1.17). Catalysed by cyclic pyranopterin monophosphate synthase: Pcryo_0709.
Step 3: Precursor Z => Molybdopterin. Precursor Z + 2 Thiocarboxy-[sulfur-carrier protein] <=> Molybdopterin + 2 Sulfur-carrier protein (R09395, EC 2.8.1.12). Catalysed by molybdopterin synthase catalytic subunit: Pcryo_0707.
Step 4: Molybdopterin => Adenylated molybdopterin. ATP + Molybdopterin <=> Diphosphate + Adenylated molybdopterin (R09726, EC 2.7.7.75). Catalysed by molybdopterin adenylyltransferase: Pcryo_0711.
Step 5: Adenylated molybdopterin => Molybdoenzyme molybdenum cofactor. Adenylated molybdopterin + Molybdate <=> Molybdoenzyme molybdenum cofactor + AMP + H2O (R09735, EC 2.10.1.1). Catalysed by molybdopterin molybdotransferase: Pcryo_0713.

Adenine ribonucleotide biosynthesis, IMP => ADP,ATP (module M00049, complete in this genome)
Step 1: IMP => N6-(1,2-Dicarboxyethyl)-AMP. GTP + IMP + L-Aspartate <=> GDP + Orthophosphate + N6-(1,2-Dicarboxyethyl)-AMP (R01135, EC 6.3.4.4). Catalysed by adenylosuccinate synthase: Pcryo_0645.
Step 2: N6-(1,2-Dicarboxyethyl)-AMP => AMP. N6-(1,2-Dicarboxyethyl)-AMP <=> Fumarate + AMP (R01083, EC 4.3.2.2). Catalysed by adenylosuccinate lyase: Pcryo_1146.
Step 3: AMP => ADP. ATP + AMP <=> 2 ADP (R00127, EC 2.7.4.3). Catalysed by adenylate kinase: Pcryo_1739.
Step 4: ADP => ATP. ATP + NDP <=> ADP + Nucleoside triphosphate (R00331, EC 2.7.4.6). Catalysed by nucleoside-diphosphate kinase: Pcryo_0647.

Lipoic acid biosynthesis, plants and bacteria, octanoyl-ACP => dihydrolipoyl-E2/H (module M00881, complete in this genome)
Step 1: Octanoyl-[acp] => [Lipoyl-carrier protein E2]-N6-octanoyl-L-lysine. Octanoyl-[acp] + Lipoyl-carrier protein E2 <=> [Lipoyl-carrier protein E2]-N6-octanoyl-L-lysine + Acyl-carrier protein (R12427, EC 2.3.1.181). Catalysed by lipoyl(octanoyl) transferase: Pcryo_1084.
Step 2: [Lipoyl-carrier protein E2]-N6-octanoyl-L-lysine => Enzyme N6-(dihydrolipoyl)lysine. [Lipoyl-carrier protein E2]-N6-octanoyl-L-lysine + [Fe-S] cluster scaffold protein carrying a [4Fe-4S]2+ cluster + 2 S-Adenosyl-L-methionine + 2 Reduced [2Fe-2S] ferredoxin + 8 H+ <=> Enzyme N6-(dihydrolipoyl)lysine + [Fe-S] cluster scaffold protein + 2 Hydrogen sulfide + 4 Fe2+ + 2 L-Methionine + 2 5'-Deoxyadenosine + 2 Oxidized [2Fe-2S] ferredoxin (R12423, EC 2.8.1.8). Catalysed by lipoyl synthase: Pcryo_0744.
Step 3: From the substrate of step 1: Octanoyl-[acp] => [Glycine cleavage system H]-N6-octanoyl-L-lysine. Octanoyl-[acp] + Glycine cleavage system H <=> [Glycine cleavage system H]-N6-octanoyl-L-lysine + Acyl-carrier protein (R12428, EC 2.3.1.181). Catalysed by lipoyl(octanoyl) transferase: Pcryo_1084.
Step 4: [Glycine cleavage system H]-N6-octanoyl-L-lysine => Dihydrolipoylprotein. [Glycine cleavage system H]-N6-octanoyl-L-lysine + [Fe-S] cluster scaffold protein carrying a [4Fe-4S]2+ cluster + 2 S-Adenosyl-L-methionine + 2 Reduced [2Fe-2S] ferredoxin + 8 H+ <=> Dihydrolipoylprotein + [Fe-S] cluster scaffold protein + 2 Hydrogen sulfide + 4 Fe2+ + 2 L-Methionine + 2 5'-Deoxyadenosine + 2 Oxidized [2Fe-2S] ferredoxin (R12424, EC 2.8.1.8). Catalysed by lipoyl synthase: Pcryo_0744.

Glutathione biosynthesis, glutamate => glutathione (module M00118, complete in this genome)
Step 1: L-Glutamate => gamma-L-Glutamyl-L-cysteine. ATP + L-Glutamate + L-Cysteine <=> ADP + Orthophosphate + gamma-L-Glutamyl-L-cysteine (R00894, EC 6.3.2.2). Catalysed by glutamate---cysteine ligase: Pcryo_0043.
Step 2: gamma-L-Glutamyl-L-cysteine => Glutathione. ATP + gamma-L-Glutamyl-L-cysteine + Glycine <=> ADP + Orthophosphate + Glutathione (R00497, EC 6.3.2.3). Catalysed by glutathione synthase: Pcryo_2033.

Pimeloyl-ACP biosynthesis, BioC-BioH pathway, malonyl-ACP => pimeloyl-ACP (module M00572, partly present)
Step 1: Malonyl-[acyl-carrier protein] => Malonyl-[acp] methyl ester. S-Adenosyl-L-methionine + Malonyl-[acyl-carrier protein] <=> S-Adenosyl-L-homocysteine + Malonyl-[acp] methyl ester (R09543, EC 2.1.1.197). Catalysed by malonyl-CoA O-methyltransferase: Pcryo_2455.
Step 2: Malonyl-[acp] methyl ester => 3-Ketoglutaryl-[acp] methyl ester. Malonyl-[acp] methyl ester + Malonyl-[acyl-carrier protein] <=> 3-Ketoglutaryl-[acp] methyl ester + CO2 + Acyl-carrier protein (R10115, EC 2.3.1.179, 2.3.1.41). Catalysed by 3-oxoacyl-[acyl-carrier-protein] synthase I: Pcryo_2189; 3-oxoacyl-[acyl-carrier-protein] synthase II: Pcryo_2271.
Step 3: 3-Ketoglutaryl-[acp] methyl ester => 3-Hydroxyglutaryl-[acp] methyl ester. 3-Ketoglutaryl-[acp] methyl ester + NADPH + H+ <=> 3-Hydroxyglutaryl-[acp] methyl ester + NADP+ (R10116, EC 1.1.1.100). Catalysed by 3-oxoacyl-[acyl-carrier protein] reductase: Pcryo_0516, Pcryo_1069, Pcryo_2161.
Step 4: 3-Hydroxyglutaryl-[acp] methyl ester => Enoylglutaryl-[acp] methyl ester. 3-Hydroxyglutaryl-[acp] methyl ester <=> Enoylglutaryl-[acp] methyl ester + H2O (R10117, EC 4.2.1.59). Catalysed by 3-hydroxyacyl-[acyl-carrier-protein] dehydratase: Pcryo_1706.
Step 5: Enoylglutaryl-[acp] methyl ester => Glutaryl-[acp] methyl ester. Enoylglutaryl-[acp] methyl ester + NADPH + H+ <=> Glutaryl-[acp] methyl ester + NADP+ (R10118, EC 1.3.1.10). Catalysed by enoyl-[acyl-carrier protein] reductase I: Pcryo_1424.
Step 6: Glutaryl-[acp] methyl ester => 3-Ketopimeloyl-[acp] methyl ester. Glutaryl-[acp] methyl ester + Malonyl-[acyl-carrier protein] <=> 3-Ketopimeloyl-[acp] methyl ester + CO2 + Acyl-carrier protein (R10119, EC 2.3.1.179, 2.3.1.41). Catalysed by 3-oxoacyl-[acyl-carrier-protein] synthase I: Pcryo_2189; 3-oxoacyl-[acyl-carrier-protein] synthase II: Pcryo_2271.
Step 7: 3-Ketopimeloyl-[acp] methyl ester => 3-Hydroxypimeloyl-[acp] methyl ester. 3-Ketopimeloyl-[acp] methyl ester + NADPH + H+ <=> 3-Hydroxypimeloyl-[acp] methyl ester + NADP+ (R10120, EC 1.1.1.100). Catalysed by 3-oxoacyl-[acyl-carrier protein] reductase: Pcryo_0516, Pcryo_1069, Pcryo_2161.
Step 8: 3-Hydroxypimeloyl-[acp] methyl ester => Enoylpimeloyl-[acp] methyl ester. 3-Hydroxypimeloyl-[acp] methyl ester <=> Enoylpimeloyl-[acp] methyl ester + H2O (R10121, EC 4.2.1.59). Catalysed by 3-hydroxyacyl-[acyl-carrier-protein] dehydratase: Pcryo_1706.
Step 9: Enoylpimeloyl-[acp] methyl ester => Pimeloyl-[acyl-carrier protein] methyl ester. Enoylpimeloyl-[acp] methyl ester + NADPH + H+ <=> Pimeloyl-[acyl-carrier protein] methyl ester + NADP+ (R10122, EC 1.3.1.10). Catalysed by enoyl-[acyl-carrier protein] reductase I: Pcryo_1424.
Step 10: Pimeloyl-[acyl-carrier protein] methyl ester => Pimeloyl-[acyl-carrier protein]. Reaction R09725. No gene is listed for this step.

Riboflavin biosynthesis, plants and bacteria, GTP => riboflavin/FMN/FAD (module M00125, partly present)
Step 1: GTP => 2,5-Diamino-6-(5-phospho-D-ribosylamino)pyrimidin-4(3H)-one. GTP + 4 H2O <=> Formate + 2,5-Diamino-6-(5-phospho-D-ribosylamino)pyrimidin-4(3H)-one + 2 Orthophosphate (R00425, EC 3.5.4.25). Catalysed by GTP cyclohydrolase II: Pcryo_0244; 3,4-dihydroxy 2-butanone 4-phosphate synthase / GTP cyclohydrolase II: Pcryo_0102.
Step 2: 2,5-Diamino-6-(5-phospho-D-ribosylamino)pyrimidin-4(3H)-one => 5-Amino-6-(5'-phosphoribosylamino)uracil. 2,5-Diamino-6-(5-phospho-D-ribosylamino)pyrimidin-4(3H)-one + H2O <=> 5-Amino-6-(5'-phosphoribosylamino)uracil + Ammonia (R03459, EC 3.5.4.26). Catalysed by diaminohydroxyphosphoribosylaminopyrimidine deaminase / 5-amino-6-(5-phosphoribosylamino)uracil reductase: Pcryo_2470.
Step 3: 5-Amino-6-(5'-phosphoribosylamino)uracil => 5-Amino-6-(5'-phospho-D-ribitylamino)uracil. 5-Amino-6-(5'-phospho-D-ribitylamino)uracil + NADP+ <=> 5-Amino-6-(5'-phosphoribosylamino)uracil + NADPH + H+ (R03458, EC 1.1.1.193). Catalysed by diaminohydroxyphosphoribosylaminopyrimidine deaminase / 5-amino-6-(5-phosphoribosylamino)uracil reductase: Pcryo_2470.
Step 4: 5-Amino-6-(5'-phospho-D-ribitylamino)uracil => 5-Amino-6-(1-D-ribitylamino)uracil. Reaction R07280. No gene is listed for this step.
Step 5: New starting compound: D-Ribulose 5-phosphate => L-3,4-Dihydroxybutan-2-one 4-phosphate. D-Ribulose 5-phosphate <=> L-3,4-Dihydroxybutan-2-one 4-phosphate + Formate (R07281, EC 4.1.99.12). Catalysed by 3,4-dihydroxy 2-butanone 4-phosphate synthase / GTP cyclohydrolase II: Pcryo_0102.
Step 6: 5-Amino-6-(1-D-ribitylamino)uracil + L-3,4-Dihydroxybutan-2-one 4-phosphate => 6,7-Dimethyl-8-(D-ribityl)lumazine. 5-Amino-6-(1-D-ribitylamino)uracil + L-3,4-Dihydroxybutan-2-one 4-phosphate <=> 6,7-Dimethyl-8-(D-ribityl)lumazine + 2 H2O + Orthophosphate (R04457, EC 2.5.1.78). Catalysed by 6,7-dimethyl-8-ribityllumazine synthase: Pcryo_2392.
Step 7: 6,7-Dimethyl-8-(D-ribityl)lumazine => Riboflavin. 2 6,7-Dimethyl-8-(D-ribityl)lumazine <=> Riboflavin + 5-Amino-6-(1-D-ribitylamino)uracil (R00066, EC 2.5.1.9). Catalysed by riboflavin synthase: Pcryo_2469.
Step 8: Riboflavin => FMN. ATP + Riboflavin <=> ADP + FMN (R00549, EC 2.7.1.26). Catalysed by riboflavin kinase / FMN adenylyltransferase: Pcryo_2042.
Step 9: FMN => FAD. ATP + FMN <=> Diphosphate + FAD (R00161, EC 2.7.7.2). Catalysed by riboflavin kinase / FMN adenylyltransferase: Pcryo_2042.

Ubiquinone biosynthesis, prokaryotes, chorismate (+ polyprenyl-PP) => ubiquinol (module M00117, partly present)
Step 1: Chorismate <=> 4-Hydroxybenzoate. 4-Hydroxybenzoate + Pyruvate <=> Chorismate (R01302, EC 4.1.3.40). Catalysed by chorismate lyase: Pcryo_0317.
Step 2: 4-Hydroxybenzoate + all-trans-Polyprenyl diphosphate => 4-Hydroxy-3-polyprenylbenzoate. all-trans-Polyprenyl diphosphate + 4-Hydroxybenzoate <=> 4-Hydroxy-3-polyprenylbenzoate + Diphosphate (R05000, EC 2.5.1.39). Catalysed by 4-hydroxybenzoate polyprenyltransferase: Pcryo_1980.
Step 3: 4-Hydroxy-3-polyprenylbenzoate => 2-Polyprenylphenol. Reaction R04985. No gene is listed for this step.
Step 4: 2-Polyprenylphenol => 2-Polyprenyl-6-hydroxyphenol. 2-Polyprenylphenol + NADPH + H+ + Oxygen <=> 2-Polyprenyl-6-hydroxyphenol + NADP+ + H2O (R08768, EC 1.14.13.240). Catalysed by 2-polyprenylphenol 6-hydroxylase: Pcryo_0593.
Step 5: 2-Polyprenyl-6-hydroxyphenol => 2-Polyprenyl-6-methoxyphenol. 2-Polyprenyl-6-hydroxyphenol + S-Adenosyl-L-methionine <=> 2-Polyprenyl-6-methoxyphenol + S-Adenosyl-L-homocysteine (R08769, EC 2.1.1.222). Catalysed by 2-polyprenyl-6-hydroxyphenyl methylase / 3-demethylubiquinone-9 3-methyltransferase: Pcryo_0130.
Step 6: 2-Polyprenyl-6-methoxyphenol => 2-Methoxy-6-all-trans-polyprenyl-1,4-benzoquinol. 2-Polyprenyl-6-methoxyphenol + Oxygen <=> 2-Methoxy-6-all-trans-polyprenyl-1,4-benzoquinol + H2O (R12658, EC 1.14.13.-). Catalysed by 2-octaprenyl-6-methoxyphenol hydroxylase: Pcryo_0592.
